Phosphatidylethanolamine Biosynthesis PE(20:5(5Z,8Z,11Z,14Z,17Z)/16:0) (PW133208)

Organism: Mus musculus
Category: Metabolic
Propagated by homology from PW016481

Description
Phosphatidylethanolamines (PE) are a class of phospholipids that incorporate a phosphoric acid headgroup into a diacylglycerol backbone. They are the second most abundant phospholipid in eukaryotic cell membranes, and contrary to phosphatidylcholine, it is concentrated with phosphatidylserine in the cell membrane's inner leaflet. In Homo sapiens, there exist two phosphatidylethanolamine biosynthesis pathways. In the visualization, all enzymes that are dark green in colour are membrane-localized. The first pathway synthesizes phosphatidylethanolamine from ethanolamine via the Kennedy pathway. First, the cytosol-localized enzyme choline/ethanolamine kinase catalyzes the conversion of choline into phosphocholine. Second, choline-phosphate cytidylyltransferase, localized to the endoplasmic reticulum membrane, catalyzes the conversion of phosphocholine to CDP-choline. Last, choline/ethanolaminephosphotransferase catalyzes phosphatidylcholine biosynthesis from CDP-choline. It requires either magnesium or manganese ions as cofactors. Phosphatidylethanolamine is also synthesized from phosphatidylserine at the mitochondrial inner membrane by phosphatidylserine decarboxylase. Phosphatidylserine, itself, is synthesized using a base-exchange reaction with phosphatidylcholine. This reaction is catalyzed by phosphatidylserine synthase which is located in the endoplasmic reticulum membrane.

Proteins
Ethanolamine-phosphate cytidylyltransferase (Pcyt2, Q922E4)

Metabolites
Adenosine diphosphate; Adenosine triphosphate; Carbon dioxide; CDP-ethanolamine; Choline; Cytidine monophosphate; Cytidine triphosphate; DG(20:5(5Z,8Z,11Z,14Z,17Z)/16:0/0:0); Ethanolamine; Hydrogen Ion; L-Serine; O-Phosphoethanolamine; PC(20:5(5Z,8Z,11Z,14Z,17Z)/16:0); PE(20:5(5Z,8Z,11Z,14Z,17Z)/16:0); Phosphatidylcholine; PS(20:5(5Z,8Z,11Z,14Z,17Z)/16:0); Pyrophosphate

Reactions among these elements
1. Ethanolamine + Adenosine triphosphate => O-Phosphoethanolamine + Adenosine diphosphate + Hydrogen Ion; catalyst: Choline/ethanolamine kinase (Chka)
2. Cytidine triphosphate + O-Phosphoethanolamine => Pyrophosphate + CDP-ethanolamine; catalyst: Ethanolamine-phosphate cytidylyltransferase (Pcyt2)
3. CDP-ethanolamine + DG(20:5(5Z,8Z,11Z,14Z,17Z)/16:0/0:0) => Cytidine monophosphate + PE(20:5(5Z,8Z,11Z,14Z,17Z)/16:0); catalyst: Choline/ethanolaminephosphotransferase
4. PC(20:5(5Z,8Z,11Z,14Z,17Z)/16:0) + L-Serine => Choline + PS(20:5(5Z,8Z,11Z,14Z,17Z)/16:0); catalyst: Phosphatidylserine synthase
5. PS(20:5(5Z,8Z,11Z,14Z,17Z)/16:0) => PE(20:5(5Z,8Z,11Z,14Z,17Z)/16:0) + Carbon dioxide; catalyst: Phosphatidylserine decarboxylase